Biosynthesis of ansamycins in Neisseria gonorrhoeae
Subsystem of 485.9947 (emmamglass/PATHGENN), a genome-scale metabolic model of Neisseria gonorrhoeae. It holds 3 reactions and 3 genes.
The model file names no subsystems; reactions are grouped by the subsystem or pathway that their identifiers have in BiGG, VMH, KEGG or MetaCyc, so a group may be only a fragment of its pathway.
Identifiers like apre:CNX65_16235 are KEGG genes, often of other species, which seem to stand in for this genome's matching genes.

reaction | equation | compartment | EC | gene rule | PMID
R09854 | Isobutyryl-CoA + N-desmethyl-4,5-desepoxy-maytansinol <=> N-demethyl--4,5-desepoxy-ansamitocin P-3 + CoA | cytosol | - | apre:CNX65_16235 | -
1-deoxy-1-imino-D-erythrose 4-phosphate synthase | Aminofructose 6-phosphate + ribose-5-phosphate <=> Iminoerythrose 4-phosphate + Sedoheptulose7-phosphate | cytosol | 2.2.1.1 | ngo:NGO1028 | -
rxn04448 | AminoDHS => AHBA + H2O + H+ | cytosol | 4.2.1.144 | ccz:CCALI_00632 | -